L-arabinose degradation IV in an organism or community that the file does not name
Subsystem of C_acetobutylicum (DriesClose/Validation-PaRMMoSaHN), a genome-scale metabolic model of an organism or community that the file does not name. It holds 3 reactions and 6 genes.

1. Glycolate:NAD+ oxidoreductase (rxn00512_c0), EC 1.1.1.29
   NAD + Glycolate → H+ + Glyoxalate + NADH  (cytosol)
   Genes: BCPNCO_00500 or BCPNCO_08010 or BCPNCO_13810

2. D-Glycerate:NAD+ 2-oxidoreductase (rxn01011_c0), EC 1.1.1.29
   NAD + Glycerate ⇌ H+ + NADH + Hydroxypyruvate  (cytosol)
   Genes: BCPNCO_00500 or BCPNCO_08010 or BCPNCO_13810 or BCPNCO_15055

3. L-Arabinonate hydro-lyase (rxn01828_c0), EC 4.2.1.25
   L-Arabinonate → H2O + 2-Dehydro-3-deoxy-L-pentonate  (cytosol)
   Genes: BCPNCO_16170 or BCPNCO_18425